model_merged_ori (HerbertYao/algal-pcFBA): Transport, chloroplast
Organism: Chlamydomonas reinhardtii
132 reactions and 66 genes.

reaction | equation | compartment | EC | gene rule | PMID
1ACPCth: 1-Aminocyclopropane-1-carboxylate transport, chloroplast | 1-Aminocyclopropane-1-carboxylate [cytosol] ⇌ 1-Aminocyclopropane-1-carboxylate [chloroplast] | several | - | - | -
23DHMBth: 2,3-Dihydroxy-3-methylbutanoate transport, chloroplast | (R)-2,3-Dihydroxy-3-methylbutanoate [cytosol] ⇌ (R)-2,3-Dihydroxy-3-methylbutanoate [chloroplast] | several | - | - | -
23DHMPth: 2,3-Dihydroxy-3-methylpentanoate transport, chloroplast | (R)-2,3-Dihydroxy-3-methylpentanoate [cytosol] ⇌ (R)-2,3-Dihydroxy-3-methylpentanoate [chloroplast] | several | - | - | -
2PGLYCth: 2-Phosphoglycolate transport via passive diffusion, chloroplast | 2-Phosphoglycolate [chloroplast] ⇌ 2-Phosphoglycolate [cytosol] | several | - | - | -
2PGth: glycerate transport, chloroplast | D-Glycerate 2-phosphate [cytosol] ⇌ D-Glycerate 2-phosphate [chloroplast] | several | - | - | -
3C3HMPth: 3-Carboxy-3-hydroxy-4-methylpentanoate transport, chloroplast | 3-Carboxy-3-hydroxy-4-methylpentanoate [cytosol] ⇌ 3-Carboxy-3-hydroxy-4-methylpentanoate [chloroplast] | several | - | - | -
3MOBth: 3-Methyl-2-oxobutanoate transport, chloroplast | 3-Methyl-2-oxobutanoate [cytosol] ⇌ 3-Methyl-2-oxobutanoate [chloroplast] | several | - | - | -
3PG_pi_thr: 3-Phospho-D-glycerate transport via triose phosphate translocator (from chloroplast) | 3-Phospho-D-glycerate [cytosol] + Phosphate [chloroplast] + 4.2735 enzyme_3PG_pi_thr ⇌ 3-Phospho-D-glycerate [chloroplast] + Phosphate [cytosol] + 4.2735 enzyme_3PG_pi_thr_rev | several | - | Cre14.g622700 or Cre15.g643385 or Cre02.g106200 or Cre08.g363600 or Cre09.g415900 | -
4ABUTth: 4-aminobutanoate transport via diffusion, chloroplast | 4-Aminobutanoate [cytosol] ⇌ 4-Aminobutanoate [chloroplast] | several | - | - | -
5MTAth: 5-Methylthioadenosine transport via diffusion, chloroplast | 5-Methylthioadenosine [cytosol] ⇌ 5-Methylthioadenosine [chloroplast] | several | - | - | -
6PGLthr: 6-phospho-D-glucono-1,5-lactone transport via diffusion, chloroplast | 6-phospho-D-glucono-1,5-lactone [cytosol] ⇌ 6-phospho-D-glucono-1,5-lactone [chloroplast] | several | - | - | -
ACCOAth: Acetyl-CoA:CoA antiporter, chloroplast | Acetyl-CoA [cytosol] + CoA [chloroplast] + 4.2735 enzyme_ACCOAth ⇌ Acetyl-CoA [chloroplast] + CoA [cytosol] + 4.2735 enzyme_ACCOAth_rev | several | - | Cre07.g339554 | -
ACth: acetate transport, chloroplast | Acetate [cytosol] ⇌ Acetate [chloroplast] | several | - | - | -
AIRth: AIR transport, chloroplast | 5-amino-1-(5-phospho-D-ribosyl)imidazole [cytosol] ⇌ 5-amino-1-(5-phospho-D-ribosyl)imidazole [chloroplast] + H+ [chloroplast] | several | - | - | -
AKG_na_th: 2-oxoglutarate transport to chloroplast by sodium-ion symport | 2-Oxoglutarate [cytosol] + Sodium [cytosol] ⇌ 2-Oxoglutarate [chloroplast] + Sodium [chloroplast] | several | - | - | -
AKGMALth: aKG/malate antiport | 2-Oxoglutarate [cytosol] + L-Malate [chloroplast] + 4.2735 enzyme_AKGMALth ⇌ 2-Oxoglutarate [chloroplast] + L-Malate [cytosol] + 4.2735 enzyme_AKGMALth_rev | several | - | Cre17.g713350 | -
MAL_na_th: L-malate transport to chloroplast by sodium-ion symport | L-Malate [cytosol] + Sodium [cytosol] ⇌ L-Malate [chloroplast] + Sodium [chloroplast] | several | - | - | -
MALOAAth: malate/oxaloacetate shuttle, chloroplast | L-Malate [chloroplast] + Oxaloacetate [cytosol] → L-Malate [cytosol] + Oxaloacetate [chloroplast] | several | - | - | -
MALGLUth: malate/glutamate antiport | L-Glutamate [chloroplast] + L-Malate [cytosol] + 4.2735 enzyme_MALGLUth → L-Glutamate [cytosol] + L-Malate [chloroplast] + 4.2735 enzyme_MALGLUth_rev | several | - | Cre17.g713200 or Cre17.g713350 or Cre06.g260450 | -
ALABth: beta-alanine transport, chloroplast | beta-Alanine [cytosol] ⇌ beta-Alanine [chloroplast] | several | - | - | -
AMETAMth: S-Adenosylmethioninamine transport via diffusion, chloroplast | S-Adenosylmethioninamine [cytosol] ⇌ S-Adenosylmethioninamine [chloroplast] | several | - | - | -
AMPth: AMP transport, chloroplast | AMP [cytosol] ⇌ AMP [chloroplast] | several | - | - | -
ASPNA1th: Aspartate:Na+ symporter, chloroplast | L-Aspartate [cytosol] + Sodium [cytosol] + 4.2735 enzyme_ASPNA1th ⇌ L-Aspartate [chloroplast] + Sodium [chloroplast] + 4.2735 enzyme_ASPNA1th_rev | several | - | Cre10.g456400 | -
ASPth: Amino acid transporter (asp-L), chloroplast | L-Aspartate [cytosol] + H+ [cytosol] + 4.2735 enzyme_ASPth ⇌ L-Aspartate [chloroplast] + H+ [chloroplast] + 4.2735 enzyme_ASPth_rev | several | - | Cre06.g264450 | -
ASPSAth: aspartate semialdehyde transport, chloroplast | L-Aspartate 4-semialdehyde [cytosol] ⇌ L-Aspartate 4-semialdehyde [chloroplast] | several | - | - | -
CMPth: CMP transport via diffusion, chloroplast | CMP [cytosol] ⇌ CMP [chloroplast] | several | - | - | -
COAth: CoA transporter, chloroplast | CoA [cytosol] ⇌ CoA [chloroplast] | several | - | - | -
CTPth: CTP transport via diffusion, chloroplast | CTP [cytosol] ⇌ CTP [chloroplast] | several | - | - | -
CYSth: cysteine transport, chloroplast | L-Cysteine [cytosol] ⇌ L-Cysteine [chloroplast] | several | - | - | -
DHAP_pi_thr: Dihydroxyacetone phosphate transport via triose-phosphate translocator (from chloroplast) | Dihydroxyacetone phosphate [cytosol] + Phosphate [chloroplast] + 4.2735 enzyme_DHAP_pi_thr ⇌ Dihydroxyacetone phosphate [chloroplast] + Phosphate [cytosol] + 4.2735 enzyme_DHAP_pi_thr_rev | several | - | Cre14.g622700 or Cre15.g643385 or Cre02.g106200 or Cre08.g363600 or Cre09.g415900 | -
DMPPth: dimethylallyl-diphosphate transport | Dimethylallyl diphosphate [chloroplast] ⇌ Dimethylallyl diphosphate [cytosol] | several | - | - | -
ETOHth: ethanol transport to chloroplast (diffusion) | Ethanol [cytosol] ⇌ Ethanol [chloroplast] | several | - | - | -
FA160h: fatty acid transport (16:0) | Hexadecanoate (n-C16:0) [chloroplast] ⇌ Hexadecanoate (n-C16:0) [cytosol] | several | - | - | -
FA1619Zh: fatty acid transport (16:1(9Z)) | Hexadecenoate (16:1(9Z)) [chloroplast] ⇌ Hexadecenoate (16:1(9Z)) [cytosol] | several | - | - | -
FA180h: fatty acid transport (18:0) | octadecanoate (n-C18:0) [chloroplast] ⇌ octadecanoate (n-C18:0) [cytosol] | several | - | - | -
FA18111Zh: fatty acid transport (18:1(11Z)) | octadecenoate (18:1(11Z)) [chloroplast] ⇌ octadecenoate (18:1(11Z)) [cytosol] | several | - | - | -
FA1819Zh: fatty acid transport (18:1(9Z)) | octadecenoate (18:1(9Z)) [chloroplast] ⇌ octadecenoate (18:1(9Z)) [cytosol] | several | - | - | -
FADH2th: FADH2 transport, chloroplast | FADH2 [cytosol] ⇌ FADH2 [chloroplast] | several | - | - | -
FADth: FAD transport by free diffusion, chloroplast | FAD [cytosol] ⇌ FAD [chloroplast] | several | - | - | -
FRDPth: farnesyl pyrophosphate transport | trans,trans-Farnesyl diphosphate [chloroplast] ⇌ trans,trans-Farnesyl diphosphate [cytosol] | several | - | - | -
G1P_pi_th: Glucose 1-phosphate:pi antiporter, chloroplast | D-Glucose 1-phosphate [cytosol] + Phosphate [chloroplast] + 4.2735 enzyme_G1P_pi [th] ⇌ D-Glucose 1-phosphate [chloroplast] + Phosphate [cytosol] + 4.2735 enzyme_G1P_pi_th_rev | several | - | Cre14.g622700 or Cre15.g643385 or Cre02.g106200 or Cre08.g363600 or Cre09.g415900 | -
G3P_pi_thr: Glyceraldehyde 3-phosphate transport via triose-phosphate translocator (from chloroplast) | D-glyceraldehyde 3-phosphate [cytosol] + Phosphate [chloroplast] + 4.2735 enzyme_G3P_pi_thr ⇌ D-glyceraldehyde 3-phosphate [chloroplast] + Phosphate [cytosol] + 4.2735 enzyme_G3P_pi_thr_rev | several | - | Cre14.g622700 or Cre15.g643385 or Cre02.g106200 or Cre08.g363600 or Cre09.g415900 | -
G6PA_pi_th: alpha-glucose 6-phosphate:pi antiporter, chloroplast | alpha-D-glucose 6 phosphate [cytosol] + Phosphate [chloroplast] + 4.2735 enzyme_G6PA_pi [th] ⇌ alpha-D-glucose 6 phosphate [chloroplast] + Phosphate [cytosol] + 4.2735 enzyme_G6PA_pi_th_rev | several | - | Cre14.g622700 or Cre15.g643385 or Cre02.g106200 or Cre08.g363600 or Cre09.g415900 | -
G6PB_pi_th: beta-glucose 6-phosphate:pi antiporter, chloroplast | beta-D-glucose 6-phosphate [cytosol] + Phosphate [chloroplast] + 4.2735 enzyme_G6PB_pi [th] ⇌ beta-D-glucose 6-phosphate [chloroplast] + Phosphate [cytosol] + 4.2735 enzyme_G6PB_pi_th_rev | several | - | Cre14.g622700 or Cre15.g643385 or Cre02.g106200 or Cre08.g363600 or Cre09.g415900 | -
GALth: Galactose:H+ symporter, chloroplast | D-Galactose [cytosol] + H+ [cytosol] + 4.2735 enzyme_GALth ⇌ D-Galactose [chloroplast] + H+ [chloroplast] + 4.2735 enzyme_GALth_rev | several | - | Cre03.g206800 | -
GLNth: Vacuolar amino acid transporter (gln-L), chloroplast | L-Glutamine [cytosol] + H+ [cytosol] + 4.2735 enzyme_GLNth ⇌ L-Glutamine [chloroplast] + H+ [chloroplast] + 4.2735 enzyme_GLNth_rev | several | - | Cre13.g572200 | -
GLYCLTth: glycolate transport, chloroplast | Glycolate [cytosol] ⇌ Glycolate [chloroplast] | several | - | - | -
GLYCth: Glycerol:H+ symporter, chloroplast | Glycerol [cytosol] + H+ [cytosol] + 4.2735 enzyme_GLYCth ⇌ Glycerol [chloroplast] + H+ [chloroplast] + 4.2735 enzyme_GLYCth_rev | several | - | Cre14.g617150 | -
GLYNA1th: Neutral amino acid transporter (gly), chloroplast | Glycine [cytosol] + Sodium [cytosol] + 4.2735 enzyme_GLYNA1th ⇌ Glycine [chloroplast] + Sodium [chloroplast] + 4.2735 enzyme_GLYNA1th_rev | several | - | Cre02.g112000 | -
GLYth: Amino acid transporter (gly), chloroplast | Glycine [cytosol] + H+ [cytosol] + 4.2735 enzyme_GLYth ⇌ Glycine [chloroplast] + H+ [chloroplast] + 4.2735 enzyme_GLYth_rev | several | - | Cre01.g041050 or Cre07.g329050 | -
GRDPth: geranyl pyrophosphate transport | Geranyl diphosphate [chloroplast] ⇌ Geranyl diphosphate [cytosol] | several | - | - | -
H2Oth: H2O transport, chloroplast | H2O [chloroplast] + 4.2735 enzyme_H2Oth_rev → H2O [cytosol] + 4.2735 enzyme_H2Oth | several | - | Cre12.g549300 or Cre17.g711250 | -
H2th: hydrogen transport, chloroplast | H2 [cytosol] ⇌ H2 [chloroplast] | several | - | - | -
HCYSth: homocysteine transport, chloropalst | L-Homocysteine [cytosol] ⇌ L-Homocysteine [chloroplast] | several | - | - | -
HGENTISth: homogentisate transport | Homogentisate [cytosol] ⇌ Homogentisate [chloroplast] | several | - | - | -
HISth: Amino acid transporter (his-L), chloroplast | H+ [cytosol] + L-Histidine [cytosol] + 4.2735 enzyme_HISth ⇌ H+ [chloroplast] + L-Histidine [chloroplast] + 4.2735 enzyme_HISth_rev | several | - | Cre01.g041050 or Cre07.g329050 | -
ILEth: Vacuolar amino acid transporter (ile-L), chloroplast | H+ [cytosol] + L-Isoleucine [cytosol] + 4.2735 enzyme_ILEth ⇌ H+ [chloroplast] + L-Isoleucine [chloroplast] + 4.2735 enzyme_ILEth_rev | several | - | Cre13.g572200 | -
IMPth: IMP transport, chloroplast | IMP [cytosol] ⇌ IMP [chloroplast] | several | - | - | -
IPDPth: isopentenyl-diphosphate transport | Isopentenyl diphosphate [chloroplast] ⇌ Isopentenyl diphosphate [cytosol] | several | - | - | -
LEUth: Vacuolar amino acid transporter (leu-L), chloroplast | H+ [cytosol] + L-Leucine [cytosol] + 4.2735 enzyme_LEUth ⇌ H+ [chloroplast] + L-Leucine [chloroplast] + 4.2735 enzyme_LEUth_rev | several | - | Cre13.g572200 | -
LNLCth: linoleic acid transport, chloroplast | linoleic acid (all cis C18:2) n-6 [cytosol] ⇌ linoleic acid (all cis C18:2) n-6 [chloroplast] | several | - | - | -
MANth: mannose transport, chloroplast | D-Mannose [cytosol] ⇌ D-Mannose [chloroplast] | several | - | - | -
METHFth: 5,10-Methenyltetrahydrofolate uptake carrier, chloroplast | H+ [cytosol] + 5,10-Methenyltetrahydrofolate [cytosol] + 4.2735 enzyme_METHFth ⇌ H+ [chloroplast] + 5,10-Methenyltetrahydrofolate [chloroplast] + 4.2735 enzyme_METHFth_rev | several | - | Cre06.g311000 or Cre14.g615900 | -
MG2th: Divalent cation (Mg2+) transport system, chloroplast | Magnesium [cytosol] + 4.2735 enzyme_MG2th ⇌ Magnesium [chloroplast] + 4.2735 enzyme_MG2th_rev | several | - | Cre13.g564650 | -
NA1Hth: Na+/H+ antiporter, chloroplast | H+ [chloroplast] + Sodium [cytosol] + 4.2735 enzyme_NA1Hth ⇌ H+ [cytosol] + Sodium [chloroplast] + 4.2735 enzyme_NA1Hth_rev | several | - | Cre16.g671250 or Cre09.g395288 | -
NA1th: Voltage-sensitive Na+ channel, chloroplast | Sodium [cytosol] + 4.2735 enzyme_NA1th ⇌ Sodium [chloroplast] + 4.2735 enzyme_NA1th_rev | several | - | Cre16.g665100 | -
NADHth: nadh transport, chloroplast | NADH [cytosol] ⇌ NADH [chloroplast] | several | - | - | -
NADPth: NADP transport  by free diffusion, chloroplast | NADP+ [cytosol] ⇌ NADP+ [chloroplast] | several | - | - | -
NH4th: ammonia transport, chloroplast | H+ [cytosol] + Ammonium [cytosol] + 4.2735 enzyme_NH4th ⇌ H+ [chloroplast] + Ammonium [chloroplast] + 4.2735 enzyme_NH4th_rev | several | - | Cre13.g569850 or Cre02.g111050 or Cre03.g159254 or Cre07.g355650 or Cre09.g400750 or Cre14.g629920 or Cre06.g293051 or Cre12.g531000 | -
NO2th: nitrite transport, chloroplast | Nitrite [cytosol] + 4.2735 enzyme_NO2th ⇌ Nitrite [chloroplast] + 4.2735 enzyme_NO2th_rev | several | - | Cre02.g110800 or Cre09.g396000 or Cre09.g410800 | -
O2thr: O2 transport (diffusion), chloroplast | O2 [cytosol] ⇌ O2 [chloroplast] | several | - | - | -
PAPSPAPthr: PAPS:PAP antiporter, chloroplast | Adenosine 3',5'-bisphosphate [cytosol] + 3'-Phosphoadenylyl sulfate [chloroplast] + 4.2735 enzyme_PAPSPAPthr ⇌ Adenosine 3',5'-bisphosphate [chloroplast] + 3'-Phosphoadenylyl sulfate [cytosol] + 4.2735 enzyme_PAPSPAPthr_rev | several | - | Cre06.g260100 | -
PHEMEth: protoheme transport (chloroplast) | Protoheme [chloroplast] ⇌ Protoheme [cytosol] | several | - | - | -
PHEth: phenylalanine transport, chloroplast | L-Phenylalanine [cytosol] ⇌ L-Phenylalanine [chloroplast] | several | - | - | -
PMTCOAth: palmitoyl-CoA transport (chloroplast) | Palmitoyl-CoA (n-C16:0CoA) [cytosol] ⇌ Palmitoyl-CoA (n-C16:0CoA) [chloroplast] | several | - | - | -
PPAth: propanoate transport, chloroplast | Propionate (n-C3:0) [cytosol] ⇌ Propionate (n-C3:0) [chloroplast] | several | - | - | -
PPCOAth: propanoyl-CoA transport, chloroplast | Propanoyl-CoA [cytosol] ⇌ Propanoyl-CoA [chloroplast] | several | - | - | -
PPHNth: prephenate transport, chloroplast | Prephenate [cytosol] ⇌ Prephenate [chloroplast] | several | - | - | -
PTRCthr: putrecine:proton antiporter (reversible), chloroplast | H+ [chloroplast] + Putrescine [cytosol] + 4.2735 enzyme_PTRCthr ⇌ H+ [cytosol] + Putrescine [chloroplast] + 4.2735 enzyme_PTRCthr_rev | several | - | Cre02.g095076 | -
PYRth: pyruvate transport by free diffusion, chloroplast | Pyruvate [cytosol] ⇌ Pyruvate [chloroplast] | several | - | - | -
R5Pth: Ribose 5-phosphate exchange, chloroplast | alpha-D-Ribose 5-phosphate [cytosol] ⇌ alpha-D-Ribose 5-phosphate [chloroplast] | several | - | - | -
RIBFLVth: riboflavin transport, chloroplast | Riboflavin [cytosol] ⇌ Riboflavin [chloroplast] | several | - | - | -
SERNA1th: Neutral amino acid transporter (ser-L), chloroplast | Sodium [cytosol] + L-Serine [cytosol] + 4.2735 enzyme_SERNA1th ⇌ Sodium [chloroplast] + L-Serine [chloroplast] + 4.2735 enzyme_SERNA1th_rev | several | - | Cre02.g112000 | -
SERth: Amino acid transporter (ser-L), chloroplast | H+ [cytosol] + L-Serine [cytosol] + 4.2735 enzyme_SERth ⇌ H+ [chloroplast] + L-Serine [chloroplast] + 4.2735 enzyme_SERth_rev | several | - | Cre01.g041050 or Cre07.g329050 | -
SO3t: sulfite tranport, chloroplast | HSO3- [cytosol] ⇌ HSO3- [chloroplast] | several | - | - | -
SQDG18111Z160th: sulfolipid transport (18:1(11Z)/16:0) | Sulfoquinovosyldiacylglycerol (1-(11Z)-octadecenoyl,2-hexadecanoyl, 18:1(11Z)/16:0) [chloroplast] ⇌ Sulfoquinovosyldiacylglycerol (1-(11Z)-octadecenoyl,2-hexadecanoyl, 18:1(11Z)/16:0) [cytosol] | several | - | - | -
SQDG1819Z160th: sulfolipid transport (18:1(9Z)/16:0) | Sulfoquinovosyldiacylglycerol (1-(9Z)-octadecenoyl,2-hexadecanoyl, 18:1(9Z)/16:0) [chloroplast] ⇌ Sulfoquinovosyldiacylglycerol (1-(9Z)-octadecenoyl,2-hexadecanoyl, 18:1(9Z)/16:0) [cytosol] | several | - | - | -
SUCFUMthr: succinate-fumarate antiport, chloroplast | Fumarate [chloroplast] + Succinate [cytosol] ⇌ Fumarate [cytosol] + Succinate [chloroplast] | several | - | - | -
THRNA1th: Neutral amino acid transporter (thr-L), chloroplast | Sodium [cytosol] + L-Threonine [cytosol] + 4.2735 enzyme_THRNA1th ⇌ Sodium [chloroplast] + L-Threonine [chloroplast] + 4.2735 enzyme_THRNA1th_rev | several | - | Cre02.g112000 | -
THRth: Amino acid transporter (thr-L), chloroplast | H+ [cytosol] + L-Threonine [cytosol] + 4.2735 enzyme_THRth ⇌ H+ [chloroplast] + L-Threonine [chloroplast] + 4.2735 enzyme_THRth_rev | several | - | Cre01.g041050 or Cre07.g329050 | -
TRPth: Tryptophan permease, chloroplast | H+ [cytosol] + L-Tryptophan [cytosol] + 4.2735 enzyme_TRPth ⇌ H+ [chloroplast] + L-Tryptophan [chloroplast] + 4.2735 enzyme_TRPth_rev | several | - | Cre13.g572200 | -
TYRth: Tyrosine permease, chloroplast | H+ [cytosol] + L-Tyrosine [cytosol] + 4.2735 enzyme_TYRth ⇌ H+ [chloroplast] + L-Tyrosine [chloroplast] + 4.2735 enzyme_TYRth_rev | several | - | Cre13.g572200 | -
UDPGth: UDP-glucose antiporter, chloroplast | UDP [chloroplast] + UDP-glucose [cytosol] + 4.2735 enzyme_UDPGth ⇌ UDP [cytosol] + UDP-glucose [chloroplast] + 4.2735 enzyme_UDPGth_rev | several | - | Cre01.g032050 | -
UDPth: UDP transport via diffusion, chloroplast | UDP [cytosol] ⇌ UDP [chloroplast] | several | - | - | -
VALth: Amino acid transporter (val-L), chloroplast | H+ [cytosol] + L-Valine [cytosol] + 4.2735 enzyme_VALth ⇌ H+ [chloroplast] + L-Valine [chloroplast] + 4.2735 enzyme_VALth_rev | several | - | Cre01.g041050 or Cre07.g329050 | -
GTHRDth: reduced glutathione transport via diffusion, chloroplast | Reduced glutathione [chloroplast] ⇌ Reduced glutathione [cytosol] | several | - | - | -
ASCBth: Ascorbate transport, chloroplast | Ascorbate [cytosol] ⇌ Ascorbate [chloroplast] | several | - | - | -
BTNth: biotin transport, chloroplast | Biotin [cytosol] ⇌ Biotin [chloroplast] | several | - | - | -
DAD5tm: 5'-Deoxyadenosine transport, mitochondria | 5'-Deoxyadenosine [cytosol] ⇌ 5'-Deoxyadenosine [mitochondria] | several | - | - | -
DAD5th: 5'-Deoxyadenosine transport, chloroplast | 5'-Deoxyadenosine [cytosol] ⇌ 5'-Deoxyadenosine [chloroplast] | several | - | - | -
METth: Amino acid transporter (met), chloroplast | H+ [cytosol] + L-Methionine [cytosol] + 4.2735 enzyme_METth ⇌ H+ [chloroplast] + L-Methionine [chloroplast] + 4.2735 enzyme_METth_rev | several | - | Cre01.g041050 or Cre07.g329050 | -
THMPPth: Thiamine diphosphate transport, chloroplast | Thiamine diphosphate [cytosol] ⇌ Thiamine diphosphate [chloroplast] | several | - | - | -
H2O2th: hydrogen peroxide transport via diffusion, chloroplast | Hydrogen peroxide [cytosol] ⇌ Hydrogen peroxide [chloroplast] | several | - | - | -
GTPth: GTP transport via diffusion, chloroplast | GTP [cytosol] ⇌ GTP [chloroplast] | several | - | - | -
SO4th: sulfate transport, chloroplast | Sulfate [cytosol] + 4.2735 enzyme_SO4th ⇌ Sulfate [chloroplast] + 4.2735 enzyme_SO4th_rev | several | - | Cre06.g257000 and Cre07.g348600 | -
PCBth: (2R,3Z)-phycocyanobilin transport, chloroplast | (2R,3Z)-phycocyanobilin [cytosol] ⇌ (2R,3Z)-phycocyanobilin [chloroplast] | several | - | - | -
COth: Carbon monoxide transport, chloroplast | Carbon monoxide [cytosol] ⇌ Carbon monoxide [chloroplast] | several | - | - | -
4ABUTthi: Gamma-aminobutyric acid permease, chloroplast | 4-Aminobutanoate [cytosol] + H+ [cytosol] + 4.2735 enzyme_4ABUTthi → 4-Aminobutanoate [chloroplast] + H+ [chloroplast] + 4.2735 enzyme_4ABUTthi_rev | several | - | Cre04.g226150 | -
ACSERthi: efflux pump for O-acetylserine, chloroplast | O-Acetyl-L-serine [chloroplast] + 4.2735 enzyme_ACSERthi → O-Acetyl-L-serine [cytosol] + 4.2735 enzyme_ACSERthi_rev | several | - | Cre12.g507950 | -
ATP_3h_th: ADP/ATP transporter, chloroplast | ADP [cytosol] + ATP [chloroplast] + 3 H+ [cytosol] + 4.2735 enzyme_ATP_3h [th] → ADP [chloroplast] + ATP [cytosol] + 3 H+ [chloroplast] + 4.2735 enzyme_ATP_3h_th_rev | several | - | Cre17.g697950 or Cre08.g358526 | -
CO2th: CO2 chloroplast transport | CO2 [cytosol] → CO2 [chloroplast] | several | - | - | -
F6P_pi_thi: Fructose-6-phosphate transport via hexose-phosphate translocator, chloroplast | beta-D-Fructose 6-phosphate [chloroplast] + Phosphate [cytosol] → beta-D-Fructose 6-phosphate [cytosol] + Phosphate [chloroplast] | several | - | - | -
F6PBth: beta-fructose 6-phosphate transport, chloroplast | beta-D-Fructose 6-phosphate [chloroplast] → beta-D-Fructose 6-phosphate [cytosol] | several | - | - | -
FE2th: ferrous iron transport, chloroplast | Fe2+ [cytosol] + 4.2735 enzyme_FE2th → Fe2+ [chloroplast] + 4.2735 enzyme_FE2th_rev | several | - | (Cre07.g355150 and Cre07.g355100) or (Cre01.g066187 and Cre12.g530350) or Cre13.g573950 | -
FE3abch: ferric iron transport (ABC-type), chloroplast | ATP [cytosol] + Fe3+ [cytosol] + H2O [cytosol] → ADP [cytosol] + Fe3+ [chloroplast] + H+ [cytosol] + Phosphate [cytosol] | several | 3.6.3.30 | - | -
FORthi: formate transport out via proton symport, chloroplast | Formate [chloroplast] + H+ [chloroplast] + 4.2735 enzyme_FORthi → Formate [cytosol] + H+ [cytosol] + 4.2735 enzyme_FORthi_rev | several | - | Cre12.g541250 or Cre06.g309000 | -
GLU4ABUTthi: Glutamate:gamma-aminobutyrate antiporter, chloroplast irreversible | 4-Aminobutanoate [cytosol] + L-Glutamate [chloroplast] + 4.2735 enzyme_GLU4ABUTthi → 4-Aminobutanoate [chloroplast] + L-Glutamate [cytosol] + 4.2735 enzyme_GLU4ABUTthi_rev | several | - | Cre06.g292350 | -
GLUNA1th: Glutamate:Na+ symporter, chloroplast | L-Glutamate [chloroplast] + Sodium [chloroplast] + 4.2735 enzyme_GLUNA1th → L-Glutamate [cytosol] + Sodium [cytosol] + 4.2735 enzyme_GLUNA1th_rev | several | - | Cre10.g456400 | -
GLUth: Amino acid transporter (glu-L), chloroplast | L-Glutamate [chloroplast] + H+ [chloroplast] + 4.2735 enzyme_GLUth → L-Glutamate [cytosol] + H+ [cytosol] + 4.2735 enzyme_GLUth_rev | several | - | Cre06.g264450 | -
GLYC3Pth: glycerol 3-phosphate transport (chloroplast) | Glycerol 3-phosphate [chloroplast] + 4.2735 enzyme_GLYC3Pth → Glycerol 3-phosphate [cytosol] + 4.2735 enzyme_GLYC3Pth_rev | several | - | Cre12.g503000 | -
HCO3_h_thi: hco3 transport, chloroplast | H+ [cytosol] + Bicarbonate [cytosol] → H+ [chloroplast] + Bicarbonate [chloroplast] | several | - | - | -
NA1ATPaseh: Na+-translocating F-type ATPase, chloroplast | ATP [chloroplast] + H2O [chloroplast] + Sodium [chloroplast] + 4.2735 enzyme_NA1ATPaseh → ADP [chloroplast] + H+ [chloroplast] + Sodium [cytosol] + Phosphate [chloroplast] + 4.2735 enzyme_NA1ATPaseh_rev | several | 3.6.3.15, 3.6.3.7 | Cre11.g467569 | -
NADPHth: NADPH transport | NADPH [chloroplast] → NADPH [cytosol] | several | - | - | -
NADth: nad transport, chloroplast | NAD+ [cytosol] → NAD+ [chloroplast] | several | - | - | -
PEPPIth: Phosphoenolpyruvate:Pi antiporter, chloroplast | Phosphoenolpyruvate [cytosol] + Phosphate [chloroplast] + 4.2735 enzyme_PEPPIth → Phosphoenolpyruvate [chloroplast] + Phosphate [cytosol] + 4.2735 enzyme_PEPPIth_rev | several | - | Cre02.g106200 or Cre03.g162000 or Cre06.g263850 or Cre08.g379350 or Cre08.g382350 | -
PINA1th: Pi:Na+ symporter, chloroplast | Sodium [chloroplast] + Phosphate [chloroplast] + 4.2735 enzyme_PINA1th → Sodium [cytosol] + Phosphate [cytosol] + 4.2735 enzyme_PINA1th_rev | several | - | Cre12.g489400 or Cre12.g491600 or Cre02.g144650 or Cre02.g144750 or Cre02.g144700 | -
PPIth: PPI chloroplast transport | H+ [chloroplast] + Diphosphate [chloroplast] → Diphosphate [cytosol] | several | - | - | -
TSULth: Thiosulfate porter, chloroplast | ATP [cytosol] + H2O [cytosol] + Thiosulfate [cytosol] + 4.2735 enzyme_TSULth → ADP [cytosol] + H+ [cytosol] + Phosphate [cytosol] + Thiosulfate [chloroplast] + 4.2735 enzyme_TSULth_rev | several | 3.6.3.25 | Cre06.g257000 and (Cre07.g348600 or Cre06.g273750) | -
AMETt2h: S-Adenosyl-L-methionine reversible transport, chloroplast | S-Adenosyl-L-homocysteine [cytosol] + S-Adenosyl-L-methionine [chloroplast] + 4.2735 enzyme_AMETt2h ⇌ S-Adenosyl-L-homocysteine [chloroplast] + S-Adenosyl-L-methionine [cytosol] + 4.2735 enzyme_AMETt2h_rev | several | - | Cre06.g286250 | -
AMETth: S-Adenosyl-L-methionine transport, chloroplast | S-Adenosyl-L-methionine [cytosol] ⇌ S-Adenosyl-L-methionine [chloroplast] | several | - | - | -
UDPGALth: UDP-galactose:UMP antiporter, chloroplast | UDP-galactose [cytosol] + UMP [chloroplast] + 4.2735 enzyme_UDPGALth ⇌ UDP-galactose [chloroplast] + UMP [cytosol] + 4.2735 enzyme_UDPGALth_rev | several | - | Cre01.g032050 | -
UMPth: UMP transport via diffusion, chloroplast | UMP [cytosol] ⇌ UMP [chloroplast] | several | - | - | -

Genes: Cre14.g622700, Cre15.g643385, Cre02.g106200, Cre08.g363600, Cre09.g415900, Cre07.g339554, Cre17.g713350, Cre06.g286250, Cre10.g456400, Cre06.g264450, Cre03.g206800, Cre13.g572200, Cre14.g617150, Cre02.g112000, Cre01.g041050, Cre07.g329050, Cre12.g549300, Cre17.g711250, Cre06.g311000, Cre14.g615900, Cre13.g564650, Cre16.g671250, Cre09.g395288, Cre16.g665100, Cre13.g569850, Cre02.g111050, Cre03.g159254, Cre07.g355650, Cre09.g400750, Cre14.g629920, Cre06.g293051, Cre12.g531000, Cre02.g110800, Cre09.g396000, Cre09.g410800, Cre06.g260100, Cre02.g095076, Cre01.g032050, Cre06.g257000, Cre07.g348600, Cre04.g226150, Cre12.g507950, Cre17.g697950, Cre08.g358526, Cre07.g355150, Cre07.g355100, Cre01.g066187, Cre12.g530350, Cre13.g573950, Cre12.g541250, Cre06.g309000, Cre06.g292350, Cre12.g503000, Cre17.g713200, Cre06.g260450, Cre11.g467569, Cre03.g162000, Cre06.g263850, Cre08.g379350, Cre08.g382350, Cre12.g489400, Cre12.g491600, Cre02.g144650, Cre02.g144750, Cre02.g144700, Cre06.g273750